One subsystem of MGYG000315127.gff (ParkinsonLab/ChickenGIT_modeling), a genome-scale metabolic model of an organism or community that the file does not name: 9 reactions and 3 genes.

reaction | equation | compartment | EC | gene rule | PMID
alpha-D-Glucose 1-phosphate 1,6-phosphomutase | Glucose-1-phosphate <=> D-glucose-6-phosphate | cytosol | 5.4.2.2, 2.7.5.1 | MGYG000315127_3_9971_11347 | -
D-glucose-6-phosphate aldose-ketose-isomerase | D-glucose-6-phosphate <=> D-fructose-6-phosphate | cytosol | 5.3.1.9 | MGYG000315127_2_56700_55657 | -
beta-D-Glucose 6-phosphate ketol-isomerase | beta-D-Glucose 6-phosphate <=> D-fructose-6-phosphate | cytosol | 5.3.1.9 | MGYG000315127_2_56700_55657 | -
alpha-D-Glucose 6-phosphate ketol-isomerase | D-glucose-6-phosphate <=> beta-D-Glucose 6-phosphate | cytosol | 5.3.1.9 | MGYG000315127_2_56700_55657 | -
alpha-D-glucose 1,6-phosphomutase | Glucose-1-phosphate <=> beta-D-Glucose 6-phosphate | cytosol | 5.4.2.2, 2.7.5.1 | MGYG000315127_3_9971_11347 | -
D-Ribose 1,5-phosphomutase | Ribose 1-phosphate <=> ribose-5-phosphate | cytosol | 5.4.2.7, 2.7.5.6 | MGYG000315127_3_36548_37702 or MGYG000315127_3_9971_11347 | -
alpha-D-Hexose 1-phosphate 1,6-phosphomutase | alpha-D-Hexose 1-phosphate <=> alpha-D-Hexose 6-phosphate | cytosol | 5.4.2.2, 2.7.5.1 | MGYG000315127_3_9971_11347 | -
D-Ribose 1,5-phosphomutase | Ribose 1-phosphate <=> alpha-D-Ribose 5-phosphate | cytosol | 5.4.2.7, 2.7.5.6 | MGYG000315127_3_36548_37702 or MGYG000315127_3_9971_11347 | -
alpha-D-Glucose 6-phosphate ketol-isomerase | 6-O-phosphonato-alpha-D-glucopyranose <=> 6-O-phosphonato-beta-D-fructofuranose | cytosol | 5.3.1.9 | MGYG000315127_2_56700_55657 | -

Subsystem: starch biosynthesis